Reactions with no subsystem in Rhodospirillum rubrum (strain ATCC 11170 / NCIB 8255) (part 2 of 6)
Subsystem of Path2Models BMID000000141321, a genome-scale metabolic model of Rhodospirillum rubrum (strain ATCC 11170 / NCIB 8255). It holds 851 reactions and 651 genes.

140. MNXR62080_i, EC 6.4.1.3
   H(+) + ADP + phosphate + (S)-methylmalonyl-CoA ⇌ ATP + bicarbonate + propanoyl-CoA  (intracellular)
   Genes: MetaCyc_GCN1_52_MONOMER or MetaCyc_GCN1_54_MONOMER or MetaCyc_GCN1_1348_MONOMER or MetaCyc_GCN1_1975_MONOMER

141. MNXR62030_i, EC 6.4.1.4
   H(+) + ADP + phosphate + 3-methylglutaconyl-CoA ⇌ ATP + bicarbonate + 3-methylcrotonyl-CoA  (intracellular)
   Genes: MetaCyc_GCN1_1973_MONOMER

142. MNXR61460_i, EC 1.2.1.27
   H(+) + NADH(2-) + bicarbonate + propanoyl-CoA ⇌ CoA + H2O + 2-methyl-3-oxopropanoate + NAD(+)  (intracellular)
   Genes: MetaCyc_GCN1_1565_MONOMER or MetaCyc_GCN1_2105_MONOMER

143. RXN66-479
   phytenal: C20H38O + NAD(+) + H2O ⇌ phytenate: C20H37O2 + NADH(2-) + 2 H(+)  (intracellular)
   Genes: MetaCyc_GCN1_294_MONOMER or MetaCyc_GCN1_952_MONOMER

144. MNXR62414_i, EC 1.2.1.3
   2 H(+) + NADH(2-) + (2-trans-6-trans)-farnesoate ⇌ (2E,6E)-farnesal + H2O + NAD(+)  (intracellular)

145. MNXR64144_i, EC 1.2.1.-
   H2O + fatty aldehyde + NAD(+) ⇌ 2 H(+) + NADH(2-) + a 2,3,4-saturated fatty acid  (intracellular)

146. MNXR61858_i, EC 6.2.1.3
   diphosphate(3-) + AMP + a 2,3,4-saturated fatty acyl CoA ⇌ CoA + ATP + a 2,3,4-saturated fatty acid  (intracellular)
   Genes: MetaCyc_GCN1_1336_MONOMER or MetaCyc_GCN1_2226_MONOMER or MetaCyc_GCN1_3571_MONOMER

147. MNXR24001_i, EC 1.2.1.3
   H2O + NAD(+) + 3-dimethylsulfoniopropionaldehyde ⇌ 2 H(+) + NADH(2-) + S,S-dimethyl-beta-propiothetin  (intracellular)
   Genes: MetaCyc_GCN1_294_MONOMER or MetaCyc_GCN1_952_MONOMER

148. NADH:hydrogen-peroxide oxidoreductase, EC 1.11.1.1, 1.11.1.2, 1.11.1.5, 1.11.1.6, 1.11.1.7
   2 H2O + NAD(+) ⇌ H(+) + NADH(2-) + hydrogen peroxide  (intracellular)
   Genes: MetaCyc_GCN1_2345_MONOMER

149. MNXR22555_i, EC 1.2.1.3
   H2O + D-glyceraldehyde 3-phosphate + NAD(+) ⇌ 2 H(+) + NADH(2-) + 3-phospho-D-glycerate  (intracellular)
   Genes: MetaCyc_GCN1_294_MONOMER or MetaCyc_GCN1_952_MONOMER

150. MNXR22908_i, EC 1.1.1.1
   H(+) + NADH(2-) + 2-methylbutanal ⇌ 2-methylbutan-1-ol + NAD(+)  (intracellular)
   Genes: MetaCyc_GCN1_925_MONOMER or MetaCyc_GCN1_951_MONOMER

151. MNXR22890_i, EC 1.1.1.1
   H(+) + NADH(2-) + isobutyraldehyde ⇌ isobutanol + NAD(+)  (intracellular)
   Genes: MetaCyc_GCN1_925_MONOMER or MetaCyc_GCN1_951_MONOMER

152. MNXR22689_i, EC 1.1.1.1
   H(+) + NADH(2-) + 3-indoleglycolaldehyde ⇌ NAD(+) + indole-3-glycol  (intracellular)
   Genes: MetaCyc_GCN1_925_MONOMER or MetaCyc_GCN1_951_MONOMER

153. MNXR21032_i, EC 1.1.1.1
   H(+) + NADH(2-) + (5-hydroxyindol-3-yl)acetaldehyde ⇌ NAD(+) + 5-hydroxytryptophol  (intracellular)
   Genes: MetaCyc_GCN1_925_MONOMER or MetaCyc_GCN1_951_MONOMER

154. MNXR21033_i, EC 2.8.2.1
   H(+) + 5-hydroxytryptophol sulfate + adenosine 3',5'-bisphosphate ⇌ 3'-phosphoadenosine-5'-phosphosulfate + 5-hydroxytryptophol  (intracellular)
   Genes: MetaCyc_GCN1_1486_MONOMER

155. 3'-Phosphoadenylylsulfate:phenol sulfotransferase, EC 2.8.2.1
   phenol + 3'-phosphoadenosine-5'-phosphosulfate ⇌ aryl sulfate + adenosine 3',5'-bisphosphate  (intracellular)
   Genes: Rru_A1463 or MetaCyc_GCN1_1486_MONOMER

156. 3'-phosphoadenylyl-sulfate:alcohol sulfotransferase, EC 2.8.2.2
   H(+) + adenosine 3',5'-bisphosphate + alkyl sulfate ⇌ 3'-phosphoadenosine-5'-phosphosulfate + a primary alcohol  (intracellular)
   Genes: Rru_A1463

157. Carboxylic-ester hydrolase, EC 3.1.1.1
   H(+) + fatty acid anion + a primary alcohol ⇌ carboxylic ester + H2O  (intracellular)
   Genes: MetaCyc_GCN1_2771_MONOMER or MetaCyc_GCN1_3466_MONOMER

158. Glycerophosphodiester glycerophosphohydrolase, EC 3.1.4.46
   H2O + glycerol 1-phosphodiester ⇌ H(+) + sn-glycerol 3-phosphate(2-) + a primary alcohol  (intracellular)
   Genes: MetaCyc_GCN1_3851_MONOMER

159. MNXR62107_i, EC 1.8.1.-
   H2O + NAD(+) + a primary alcohol ⇌ H(+) + NADH(2-) + alkyl hydroperoxide  (intracellular)
   Genes: MetaCyc_GCN1_312_MONOMER or MetaCyc_GCN1_3111_MONOMER

160. 3-Methylbutanol:NAD(P) oxidoreductase, EC 1.1.1.1, 1.1.1.265
   H(+) + NADH(2-) + 3-methylbutanal ⇌ isoamylol + NAD(+)  (intracellular)
   Genes: MetaCyc_GCN1_925_MONOMER or MetaCyc_GCN1_951_MONOMER

161. RXN66-478
   phytol + NAD(+) ⇌ phytenal: C20H38O + NADH(2-) + H(+)  (intracellular)
   Genes: MetaCyc_GCN1_925_MONOMER or MetaCyc_GCN1_951_MONOMER

162. MNXR22364_i, EC 1.2.1.-
   2 H(+) + NADH(2-) + 3-oxo-24-ethyl-cholest-4-en-26-oate ⇌ 3-oxo-24-ethyl-26-al-cholest-4-ene + H2O + NAD(+)  (intracellular)

163. MNXR22365_i, EC 1.1.1.-
   H(+) + NADH(2-) + 3-oxo-24-ethyl-26-al-cholest-4-ene ⇌ 3-oxo-24-ethyl-26-hydroxy-cholest-4-ene + NAD(+)  (intracellular)

164. MNXR22366_i, EC 1.14.13.-
   H(+) + NADH(2-) + 3-oxo-24-ethyl-cholest-4-ene + dioxygen ⇌ 3-oxo-24-ethyl-26-hydroxy-cholest-4-ene + H2O + NAD(+)  (intracellular)

165. MNXR21100_i, EC 1.1.1.1
   H(+) + NADH(2-) + 3-methoxy-4-hydroxyphenylglycolaldehyde ⇌ 3-methoxy-4-hydroxyphenylglycol + NAD(+)  (intracellular)
   Genes: MetaCyc_GCN1_925_MONOMER or MetaCyc_GCN1_951_MONOMER

166. Secondary_alcohol:NAD+ oxidoreductase, EC 1.1.1.1, 1.1.1.-
   H(+) + NADH(2-) + ketone ⇌ a secondary alcohol + NAD(+)  (intracellular)
   Genes: MetaCyc_GCN1_925_MONOMER or MetaCyc_GCN1_951_MONOMER

167. Secondary alcohol:NADP+ oxidoreductase, EC 1.1.1.184
   H(+) + NADPH + ketone ⇌ a secondary alcohol + NADP(+)  (intracellular)
   Genes: MetaCyc_GCN1_1977_MONOMER

168. S-(hydroxymethyl)glutathione:NADP+ oxidoreductase, EC 1.1.1.284
   H(+) + NADPH + S-formylglutathionate(1-) ⇌ S-(hydroxymethyl)glutathione(1-) + NADP(+)  (intracellular)
   Genes: MetaCyc_GCN1_3465_MONOMER

169. RXN0-7021
   2-dehydro-L-idonate + NADPH + H(+) ⇌ L-idonate + NADP(+)  (intracellular)
   Genes: MetaCyc_GCN1_3855_MONOMER

170. MNXR6719_i, EC 1.1.1.128, 1.1.1.264
   H(+) + NADPH + 5-dehydro-D-gluconate ⇌ L-idonate + NADP(+)  (intracellular)
   Genes: MetaCyc_GCN1_260_MONOMER

171. RXN0-7020
   2,5-didehydro-D-gluconate + NADPH + H(+) ⇌ 2-dehydro-L-idonate + NADP(+)  (intracellular)
   Genes: MetaCyc_GCN1_297_MONOMER

172. 5-dehydro-D-gluconate:NADP+ 2-oxidoreductase, EC 1.1.1.-, 1.1.1.215
   H(+) + NADPH + 2,5-didehydro-D-gluconate ⇌ NADP(+) + 5-dehydro-D-gluconate  (intracellular)
   Genes: MetaCyc_GCN1_3855_MONOMER

173. D-Gluconate:NADP+ 5-oxidoreductase, EC 1.1.1.69
   H(+) + NADPH + 5-dehydro-D-gluconate ⇌ D-gluconate + NADP(+)  (intracellular)
   Genes: MetaCyc_GCN1_2794_MONOMER

174. MNXR36761_i, EC 1.14.13.-
   H2O + NADP(+) + 6-methoxy-2-octaprenylhydroquinone ⇌ H(+) + 2-methoxy-6-(all-trans-octaprenyl)phenol + dioxygen + NADPH  (intracellular)
   Genes: MetaCyc_GCN1_3771_MONOMER

175. MNXR22558_i
   H(+) + nitrite + pyruvate ⇌ pyruvate oxime + dioxygen  (intracellular)

176. MNXR22557_i
   pyruvate + hydroxylamine ⇌ H2O + pyruvate oxime  (intracellular)

177. MNXR19333_i, EC 1.13.12.16
   nitroethane + dioxygen ⇌ nitrite + acetaldehyde + MNXM9214_i  (intracellular)
   Genes: MetaCyc_GCN1_759_MONOMER or MetaCyc_GCN1_3852_MONOMER

178. MNXR1047_i, EC 1.11.1.6
   2 H2O + acetaldehyde ⇌ hydrogen peroxide + ethanol  (intracellular)
   Genes: MetaCyc_GCN1_1379_MONOMER or MetaCyc_GCN1_2531_MONOMER

179. MNXR23435_i, EC 3.1.3.1
   ethanol + phosphate ⇌ ethyl phosphate(2-) + H2O  (intracellular)
   Genes: MetaCyc_GCN1_1313_MONOMER

180. MNXR9226_i, EC 3.7.1.12
   H2O + cobalt-precorrin-5A ⇌ H(+) + cobalt-precorrin-5B + acetaldehyde  (intracellular)

181. MNXR9218_i, EC 2.1.1.195
   2 H(+) + S-adenosyl-L-homocysteine + cobalt-precorrin-6A ⇌ S-adenosyl-L-methionine + cobalt-precorrin-5B  (intracellular)
   Genes: MetaCyc_GCN1_3049_MONOMER

182. MNXR63742_i
   H(+) + S-adenosyl-L-homocysteine + tacrolimus (anhydrous) ⇌ 31-O-desmethylFK-506 + S-adenosyl-L-methionine  (intracellular)
   Genes: MetaCyc_GCN1_2128_MONOMER or MetaCyc_GCN1_3784_MONOMER

183. MNXR57541_i, EC 2.1.1.221
   H(+) + S-adenosyl-L-homocysteine + N1-methylguanine9 in tRNA ⇌ guanine9 in tRNA + S-adenosyl-L-methionine  (intracellular)
   Genes: MetaCyc_GCN1_1210_MONOMER

184. MNXR57540_i, EC 2.1.1.228
   H(+) + S-adenosyl-L-homocysteine + N1-methylguanine37 in tRNA ⇌ guanine37 in tRNA + S-adenosyl-L-methionine  (intracellular)
   Genes: MetaCyc_GCN1_1210_MONOMER

185. MNXR24845_i, EC 2.1.1.33
   S-adenosyl-L-homocysteine + N7-methylguanine46 in tRNA ⇌ guanine46 in tRNA + S-adenosyl-L-methionine  (intracellular)
   Genes: MetaCyc_GCN1_3842_MONOMER

186. MNXR36762_i, EC 2.1.1.201
   H(+) + 5-methoxy-2-methyl-3-octaprenylhydroquinone + S-adenosyl-L-homocysteine ⇌ S-adenosyl-L-methionine + 6-methoxy-2-octaprenylhydroquinone  (intracellular)
   Genes: MetaCyc_GCN1_3863_MONOMER

187. MNXR5286_i, EC 2.1.1.107
   H(+) + 2 S-adenosyl-L-homocysteine + precorrin-2(7-) ⇌ 2 S-adenosyl-L-methionine + uroporphyrinogen III(8-)  (intracellular)
   Genes: MetaCyc_GCN1_1965_MONOMER or MetaCyc_GCN1_3422_MONOMER

188. MNXR49698_i, EC 2.1.1.-
   S-adenosyl-L-homocysteine + a methylated methyl acceptor ⇌ S-adenosyl-L-methionine + a demethylated methyl acceptor  (intracellular)

189. S-Adenosyl-L-methionine:unsaturated-phospholipid methyltransferase (cyclizing), EC 2.1.1.79
   H(+) + S-adenosyl-L-homocysteine + a phospholipid cyclopropane fatty acid ⇌ a phospholipid olefinic fatty acid + S-adenosyl-L-methionine  (intracellular)
   Genes: MetaCyc_GCN1_740_MONOMER or MetaCyc_GCN1_1942_MONOMER

190. MNXR23725_i, EC 2.1.1.64
   H(+) + S-adenosyl-L-homocysteine + ubiquinol-10 ⇌ S-adenosyl-L-methionine + 3-demethylubiquinol-10  (intracellular)
   Genes: MetaCyc_GCN1_757_MONOMER

191. MNXR1632_i, EC 2.1.1.64
   H(+) + S-adenosyl-L-homocysteine + ubiquinol-8 ⇌ S-adenosyl-L-methionine + 3-demethylubiquinol-8  (intracellular)
   Genes: MetaCyc_GCN1_757_MONOMER

192. MNXR62055_i, EC 1.14.-.-
   H2O + 3-demethylubiquinol-8 + an oxidized electron acceptor ⇌ 5-methoxy-2-methyl-3-octaprenylhydroquinone + AH2 + dioxygen  (intracellular)
   Genes: MetaCyc_GCN1_3771_MONOMER

193. MNXR62680_i, EC 1.3.99.-
   AH2 + (2E)-3-[(3aS,4S,5R,7aS)-5-hydroxy-7a-methyl-1-oxo-octahydro-1H-inden-4-yl]prop-2-enoyl-CoA ⇌ 5-hydroxy-3-[(3aS,4S,5R,7aS)-7a-methyl-1,5-dioxo-octahydro-1H-inden-4-yl]propanoyl-CoA + an oxidized electron acceptor  (intracellular)
   Genes: MetaCyc_GCN1_1980_MONOMER

194. MNXR22342_i, EC 1.1.1.145
   H(+) + NADPH + 3-[(3aS,4S,7aS)-7a-methyl-1,5-dioxo-octahydro-1H-inden-4-yl]propanoyl-CoA ⇌ 5-hydroxy-3-[(3aS,4S,5R,7aS)-7a-methyl-1,5-dioxo-octahydro-1H-inden-4-yl]propanoyl-CoA + NADP(+)  (intracellular)
   Genes: MetaCyc_GCN1_17_MONOMER

195. MNXR24381_i, EC 1.3.1.-
   a (1'-hydroxy-3',5'-dioxo-2'-(3''-oxobutanoyl)cyclohexyl)-3,5-dioxohexanethioate-[PKS-acp] + NADPH ⇌ a (1',5'-dihydroxy-3'-oxo-2'-(3''-oxobutanoyl)cyclohexyl)-3,5-dioxohexanethioate-[PKS-acp] + NADP(+)  (intracellular)
   Genes: MetaCyc_GCN1_774_MONOMER

196. MNXR22990_i, EC 1.3.1.34
   H(+) + NADPH + a trans-2,trans-4-dienoyl-CoA ⇌ a trans-2-enoyl-CoA + NADP(+)  (intracellular)
   Genes: MetaCyc_GCN1_147_MONOMER

197. MNXR20333_i, EC 4.2.1.17, 4.2.1.74
   H2O + a trans-2-enoyl-CoA ⇌ a (3S)-3-hydroxyacyl-CoA  (intracellular)
   Genes: MetaCyc_GCN1_1866_MONOMER or MetaCyc_GCN1_2191_MONOMER or MetaCyc_GCN1_2276_MONOMER or MetaCyc_GCN1_2548_MONOMER or MetaCyc_GCN1_3866_MONOMER

198. MNXR20609_i, EC 5.1.2.3
   a (3R)-3-hydroxyacyl-CoA ⇌ a (3S)-3-hydroxyacyl-CoA  (intracellular)
   Genes: MetaCyc_GCN1_3133_MONOMER

199. MNXR61444_i, EC 1.1.1.211, 1.1.1.35
   H(+) + NADH(2-) + 3-oxo-fatty acyl-CoA(4-) ⇌ a (3S)-3-hydroxyacyl-CoA + NAD(+)  (intracellular)
   Genes: MetaCyc_GCN1_1333_MONOMER or MetaCyc_GCN1_1530_MONOMER or MetaCyc_GCN1_3133_MONOMER

200. MNXR22914_i, EC 1.1.1.1
   H(+) + NADH(2-) + 3-methylthiopropanal ⇌ 3-methylthiopropanol + NAD(+)  (intracellular)
   Genes: MetaCyc_GCN1_925_MONOMER or MetaCyc_GCN1_951_MONOMER

201. mannitol:NAD+ 1-oxidoreductase, EC 1.1.1.255
   H(+) + NADH(2-) + D-mannopyranose ⇌ D-mannitol + NAD(+)  (intracellular)
   Genes: MetaCyc_GCN1_1526_MONOMER

202. MNXR63156_i, EC 1.2.1.10
   H(+) + NADH(2-) + isobutyryl-CoA ⇌ CoA + isobutyraldehyde + NAD(+)  (intracellular)
   Genes: MetaCyc_GCN1_935_MONOMER

203. MNXR22886_i, EC 4.1.1.72
   H(+) + 3-methyl-2-oxobutanoate ⇌ CO(2) + isobutyraldehyde  (intracellular)
   Genes: MetaCyc_GCN1_2766_MONOMER

204. MNXR23978_i, EC 4.1.1.87
   H(+) + a malonate decarboxylase (malonyl form) ⇌ CO(2) + a malonate decarboxylase (acetyl form)  (intracellular)
   Genes: MetaCyc_GCN1_1346_MONOMER or MetaCyc_GCN1_1347_MONOMER

205. MNXR23977_i, EC 2.3.1.187
   malonate(2-) + a malonate decarboxylase (acetyl form) ⇌ acetate + a malonate decarboxylase (malonyl form)  (intracellular)

206. MNXR63809_i, EC 2.3.1.-
   holo-[acyl-carrier protein] + malonyl-CoA ⇌ CoA + a malonate decarboxylase (malonyl form)  (intracellular)

207. malonate carboxy-lyase (biotin-independent/biotin-dependent), EC 4.1.1.88, 4.1.1.89
   H(+) + malonate(2-) ⇌ CO(2) + acetate  (intracellular)
   Genes: MetaCyc_GCN1_1346_MONOMER or MetaCyc_GCN1_1347_MONOMER

208. O3-Acetyl-L-serine acetate-lyase (adding hydrogen sulfide), EC 2.5.1.47
   2 H(+) + acetate + L-selenocysteine zwitterion ⇌ H(+) + O-acetyl-L-serine zwitterion + hydrogen selenide  (intracellular)
   Genes: MetaCyc_GCN1_1641_MONOMER or MetaCyc_GCN1_3859_MONOMER

209. MNXR62703_i
   H(+) + NADPH + glutathioselenol(1-) ⇌ NADP(+) + glutathione + hydrogen selenide  (intracellular)

210. MNXR20655_i, EC 1.8.4.-
   2 glutathione + an oxidized glutaredoxin ⇌ glutathione disulfide(2-) + a reduced glutaredoxin  (intracellular)

211. MNXR24028_i, EC 1.20.4.1
   H2O + arsenite(1-) + an oxidized glutaredoxin ⇌ a reduced glutaredoxin + arsenate(2-)  (intracellular)
   Genes: MetaCyc_GCN1_1473_MONOMER or MetaCyc_GCN1_2024_MONOMER

212. MNXR62674_i, EC 1.8.4.9
   3 H(+) + selenous acid + AMP + glutathione disulfide(2-) ⇌ 2 H(+) + adenosine 5'-phosphoselenate + 2 glutathione  (intracellular)

213. MNXR23659_i, EC 2.3.2.2
   hypoglycin A + glutathione ⇌ hypoglycin B + L-cysteinylglycine  (intracellular)
   Genes: MetaCyc_GCN1_397_MONOMER or MetaCyc_GCN1_1372_MONOMER or MetaCyc_GCN1_2466_MONOMER or MetaCyc_GCN1_3378_MONOMER

214. MNXR63158_i, EC 2.5.1.18
   glutathione + 4-hydroxynon-2-enal ⇌ 4-hydroxy-2-nonenal-glutathione conjugate  (intracellular)
   Genes: MetaCyc_GCN1_3326_MONOMER or MetaCyc_GCN1_23_MONOMER or MetaCyc_GCN1_343_MONOMER or MetaCyc_GCN1_3739_MONOMER

215. MNXR20437_i, EC 2.5.1.18
   glutathione + RX ⇌ HX + a glutathione-toxin conjugate  (intracellular)
   Genes: MetaCyc_GCN1_3326_MONOMER or MetaCyc_GCN1_23_MONOMER or MetaCyc_GCN1_343_MONOMER or MetaCyc_GCN1_3739_MONOMER

216. MNXR61974_i, EC 2.5.1.18
   H(+) + 2,4-dinitrophenyl-S-glutathione + Cl(-) ⇌ 1-chloro-2,4-dinitrobenzene + glutathione  (intracellular)
   Genes: MetaCyc_GCN1_3326_MONOMER or MetaCyc_GCN1_23_MONOMER or MetaCyc_GCN1_343_MONOMER or MetaCyc_GCN1_3739_MONOMER

217. MNXR62701_i
   H(+) + NADPH + selenodiglutathione(2-) ⇌ H(+) + NADP(+) + glutathione + glutathioselenol(1-)  (intracellular)

218. S-(2-Hydroxyacyl)glutathione hydrolase, EC 3.1.2.6
   H2O + S-(2-hydroxyacyl)glutathione ⇌ glutathione + 2-hydroxy carboxylate  (intracellular)
   Genes: MetaCyc_GCN1_2413_MONOMER or MetaCyc_GCN1_1545_MONOMER or MetaCyc_GCN1_3325_MONOMER

219. MNXR23095_i
   glutathione + intracellular S0 ⇌ S-sulfanylglutathionate(1-)  (intracellular)

220. MNXR37333_i
   2 H(+) + 2 S-sulfanylglutathionate(1-) ⇌ bisorganyltrisulfane + hydrogen sulfide  (intracellular)

221. MNXR37478_i
   a DsrC protein with an intramolecular disulfide bond + hydrogen sulfide ⇌ [DsrC] persulfide  (intracellular)

222. MNXR21811_i, EC 1.8.99.1
   3 H2O + [DsrC] persulfide ⇌ HSO(3)(-) + a DsrC protein with an intramolecular disulfide bond  (intracellular)
   Genes: MetaCyc_GCN1_3198_MONOMER

223. MNXR23192_i
   H(+) + HSO(3)(-) ⇌ HSO(3)(-)  (intracellular)

224. MNXR22425_i, EC 1.14.13.-
   H2O + NADP(+) + erythronolide B ⇌ H(+) + 6-deoxyerythronolide B + dioxygen + NADPH  (intracellular)

225. MNXR61940_i, EC 2.3.1.94
   12 H(+) + 6 NADPH + propanoyl-CoA + 6 (S)-methylmalonyl-CoA ⇌ 7 CoA + 6 CO(2) + H2O + 6-deoxyerythronolide B + 6 NADP(+)  (intracellular)
   Genes: MetaCyc_GCN1_2155_MONOMER

226. MNXR64061_i, EC 6.4.1.3
   H(+) + 2-carboxyl-cerotoyl-CoA ⇌ hexacosanoyl-CoA + CO(2)  (intracellular)
   Genes: MetaCyc_GCN1_52_MONOMER or MetaCyc_GCN1_54_MONOMER or MetaCyc_GCN1_1348_MONOMER or MetaCyc_GCN1_1975_MONOMER

227. MNXR58333_i, EC 1.14.11.-, 1.14.11.13
   CO(2) + succinate(2-) + GA97 ⇌ 2-oxoglutarate + GA53 + dioxygen  (intracellular)

228. MNXR11584_i, EC 1.14.11.-, 1.14.11.13
   2-oxoglutarate + dioxygen + gibberellin A12 ⇌ GA110 + CO(2) + succinate(2-)  (intracellular)

229. MNXR58298_i, EC 1.2.99.2
   H2O + carbon monoxide + an oxidized electron acceptor ⇌ CO(2) + AH2  (intracellular)
   Genes: MetaCyc_GCN1_1846_MONOMER or MetaCyc_GCN1_987_MONOMER or MetaCyc_GCN1_989_MONOMER or MetaCyc_GCN1_1450_MONOMER

230. ammonia monooxygenase, EC 1.14.99.39
   H2O + hydroxylamine + an oxidized electron acceptor ⇌ NH4(+) + AH2 + dioxygen  (intracellular)
   Genes: MetaCyc_GCN1_3394_MONOMER

231. MNXR63289_i
   H(+) + 2-acetyllactate + an oxidized electron acceptor ⇌ CO(2) + butane-2,3-dione + AH2  (intracellular)

232. MNXR61977_i, EC 1.14.99.3
   2 H(+) + 3 AH2 + heme b + 3 dioxygen ⇌ Fe(2+) + 3 H2O + biliverdin(2-) + carbon monoxide + 3 an oxidized electron acceptor  (intracellular)
   Genes: MetaCyc_GCN1_370_MONOMER

233. MNXR61853_i, EC 2.3.1.169
   CoA + a [methyl-Co(III) corrinoid Fe-S protein] + carbon monoxide ⇌ acetyl-CoA(4-) + a [Co(I) corrinoid Fe-S protein]  (intracellular)

234. MNXR20546_i, EC 2.1.1.258
   5-methyltetrahydrofolate(2-) + a [Co(I) corrinoid Fe-S protein] ⇌ (6S)-5,6,7,8-tetrahydrofolate + a [methyl-Co(III) corrinoid Fe-S protein]  (intracellular)

235. MNXR62026_i, EC 2.1.2.9
   (6S)-5,6,7,8-tetrahydrofolate + N-formylmethionyl-tRNA(fMet) ⇌ 10-formyltetrahydrofolate(2-) + L-methionyl-tRNA(fMet)  (intracellular)
   Genes: MetaCyc_GCN1_3411_MONOMER

236. MNXR20390_i, EC 2.1.2.10
   a [glycine-cleavage complex H protein] N6-aminomethyldihydrolipoyl-L-lysine + (6S)-5,6,7,8-tetrahydrofolate ⇌ a [glycine-cleavage complex H protein] N6-dihydrolipoyl-L-lysine + NH4(+) + (6R)-5,10-methylenetetrahydrofolate  (intracellular)
   Genes: MetaCyc_GCN1_2992_MONOMER or MetaCyc_GCN1_3105_MONOMER

237. MNXR23378_i, EC 1.8.1.4
   H(+) + NADH(2-) + a [glycine-cleavage complex H protein] N6-lipoyl-L-lysine ⇌ a [glycine-cleavage complex H protein] N6-dihydrolipoyl-L-lysine + NAD(+)  (intracellular)

238. MNXR37719_i, EC 1.5.1.-
   5,6,7,8-tetrahydrobiopterin + NAD(+) ⇌ H(+) + NADH(2-) + 7,8-dihydrobiopterin  (intracellular)

239. MNXR37718_i, EC 4.2.1.96
   4a-hydroxytetrahydrobiopterin ⇌ H2O + 7,8-dihydrobiopterin  (intracellular)
   Genes: MetaCyc_GCN1_3645_MONOMER

240. MNXR62675_i, EC 1.2.1.-
   H(+) + NADH(2-) + propanoyl-CoA ⇌ CoA + NAD(+) + propanal  (intracellular)
   Genes: MetaCyc_GCN1_935_MONOMER

241. MNXR62693_i, EC 1.2.1.-
   4 H(+) + NADH(2-) + 3-oxocholest-4-en-26-oate ⇌ 3-oxocholest-4-en-26-al + H2O + NAD(+)  (intracellular)

242. MNXR62694_i, EC 1.1.1.-
   H(+) + NADH(2-) + dioxygen + 3-oxocholest-4-en-26-ol ⇌ 3-oxocholest-4-en-26-al + 2 H2O + NAD(+)  (intracellular)

243. MNXR5375_i, EC 1.1.1.9
   H(+) + NADH(2-) + D-xylulose ⇌ xylitol + NAD(+)  (intracellular)
   Genes: MetaCyc_GCN1_260_MONOMER

244. MNXR19524_i, EC 2.4.2.37
   ADP-D-ribosyl-(dinitrogen reductase) + nicotinamide ⇌ a dinitrogen reductase + NAD(+)  (intracellular)
   Genes: MetaCyc_GCN1_1032_MONOMER or MetaCyc_GCN1_1412_MONOMER

245. MNXR19817_i, EC 3.2.2.24
   ADP-D-ribosyl-(dinitrogen reductase) ⇌ a dinitrogen reductase + ADP-D-ribose  (intracellular)
   Genes: MetaCyc_GCN1_1031_MONOMER

246. MNXR61443_i, EC 1.1.1.178
   H(+) + NADH(2-) + 2-methylacetoacetyl-CoA(4-) ⇌ 2-methyl-3-hydroxybutyryl-CoA + NAD(+)  (intracellular)
   Genes: MetaCyc_GCN1_1530_MONOMER

247. MNXR64201_i, EC 4.2.1.17
   H2O + 2-methylbut-2-enoyl-CoA ⇌ 2-methyl-3-hydroxybutyryl-CoA  (intracellular)
   Genes: MetaCyc_GCN1_1866_MONOMER or MetaCyc_GCN1_2191_MONOMER or MetaCyc_GCN1_2276_MONOMER or MetaCyc_GCN1_2548_MONOMER or MetaCyc_GCN1_3866_MONOMER

248. (S)-3-methyl-2-oxopentanoate:NAD+ 2-oxidoreductase (CoA-methylbutanoylating), EC 1.2.1.-, 1.2.1.25
   CoA + (S)-3-methyl-2-oxovalerate + NAD(+) ⇌ NADH(2-) + CO(2) + 2-methylbutanoyl-CoA  (intracellular)
   Genes: MetaCyc_GCN1_1238_MONOMER

249. MNXR37192_i, EC 2.3.1.168
   2-methylbutanoyl-CoA + an [apo BCAA dehydrogenase E2 protein] N6-dihydrolipoyl-L-lysine ⇌ [lipoamide acyltransferase] N6-S-[2-methylbutanoyl]dihydrolipoyl-L-lysine + CoA  (intracellular)

250. MNXR20554_i, EC 1.2.4.4
   (S)-3-methyl-2-oxovalerate + an [apo BCAA dehydrogenase E2 protein] N6-lipoyl-L-lysine ⇌ [lipoamide acyltransferase] N6-S-[2-methylbutanoyl]dihydrolipoyl-L-lysine + CO(2)  (intracellular)

251. MNXR63204_i, EC 1.14.11.-
   H(+) + CO(2) + H2O + succinate(2-) + Gibberellin A34-catabolite ⇌ 2-oxoglutarate + dioxygen + GA34  (intracellular)

252. MNXR63186_i, EC 1.14.11.-
   H(+) + CO(2) + H2O + succinate(2-) + Gibberellin A51-catabolite ⇌ 2-oxoglutarate + dioxygen + GA51  (intracellular)

253. MNXR62369_i, EC 1.14.11.-
   H(+) + CO(2) + H2O + succinate(2-) + Gibberellin A29-catabolite ⇌ 2-oxoglutarate + dioxygen + GA29  (intracellular)

254. MNXR62479_i, EC 1.14.11.-
   H(+) + CO(2) + H2O + succinate(2-) + Gibberellin A8-catabolite ⇌ 2-oxoglutarate + gibberellin A8 + dioxygen  (intracellular)

255. MNXR36702_i, EC 1.14.11.2
   CO(2) + succinate(2-) + a [procollagen] trans 4-hyroxy-L-proline ⇌ 2-oxoglutarate + dioxygen + procollagen L-proline  (intracellular)
   Genes: MetaCyc_GCN1_3077_MONOMER

256. MNXR62712_i, EC 2.6.1.-
   H(+) + 2-oxoglutarate + an aminated amine donor ⇌ L-glutamate + a deaminated amine donor  (intracellular)

257. MNXR37935_i, EC 6.3.2.17
   a 5,10-methylene-tetrahydrofolate + ATP + L-glutamate ⇌ a 5,10-methylene-tetrahydrofolate + ADP + phosphate  (intracellular)
   Genes: MetaCyc_GCN1_3491_MONOMER

258. MNXR37110_i, EC 6.3.2.17
   ATP + an N10-formyl-tetrahydrofolate + L-glutamate ⇌ ADP + an N10-formyl-tetrahydrofolate + phosphate  (intracellular)
   Genes: MetaCyc_GCN1_3491_MONOMER

259. MNXR22733_i, EC 3.5.4.9
   5,10-methenyl-tetrahydropteroyl-[γ-Glu](n) + H2O ⇌ an N10-formyl-tetrahydrofolate  (intracellular)
   Genes: MetaCyc_GCN1_571_MONOMER

260. MNXR37108_i, EC 6.3.2.17
   a tetrahydrofolate-glutamate + ATP + L-glutamate ⇌ a tetrahydrofolate-glutamate + ADP + phosphate  (intracellular)
   Genes: MetaCyc_GCN1_3491_MONOMER

261. MNXR63001_i
   L-glutamate + N-acetylglutaminylglutamine amide ⇌ L-glutamine zwitterion + N-acetylglutaminylglutamine  (intracellular)
   Genes: MetaCyc_GCN1_665_MONOMER

262. MNXR63000_i
   H(+) + CoA + H2O + N-acetylglutaminylglutamine ⇌ acetyl-CoA(4-) + 2 L-glutamine zwitterion  (intracellular)
   Genes: MetaCyc_GCN1_2020_MONOMER

263. MNXR22522_i
   2 H2O + acetyl-CoA(4-) ⇌ 5 H(+) + CoA + glyoxylate  (intracellular)

264. MNXR62931_i, EC 1.4.3.19
   H(+) + 2-iminoacetate + H2O ⇌ NH4(+) + glyoxylate  (intracellular)

265. MNXR3074_i, EC 4.1.3.1
   D-threo-isocitrate(3-) ⇌ succinate(2-) + glyoxylate  (intracellular)

266. MNXR62056_i, EC 2.8.3.2
   succinate(2-) + oxalyl-CoA(5-) ⇌ oxalate(2-) + succinyl-CoA  (intracellular)

267. MNXR63852_i, EC 2.3.1.61
   H(+) + a [2-oxoglutarate dehydrogenase E2 protein] N6-dihydrolipoyl-L-lysine + succinyl-CoA ⇌ CoA + a [2-oxoglutarate dehydrogenase E2 protein] N6-S-succinyldihydrolipoyl-L-lysine  (intracellular)
   Genes: MetaCyc_GCN1_1237_MONOMER or MetaCyc_GCN1_1911_MONOMER

268. MNXR19607_i, EC 1.2.4.2
   2 H(+) + a [2-oxoglutarate dehydrogenase E2 protein] N6-lipoyl-L-lysine + 2-oxoglutarate ⇌ a [2-oxoglutarate dehydrogenase E2 protein] N6-S-succinyldihydrolipoyl-L-lysine + CO(2)  (intracellular)
   Genes: MetaCyc_GCN1_1236_MONOMER

269. MNXR62057_i, EC 4.1.1.8
   H(+) + oxalyl-CoA(5-) ⇌ CO(2) + formyl-CoA  (intracellular)
   Genes: MetaCyc_GCN1_480_MONOMER

270. MNXR63855_i, EC 2.8.3.16
   formate + oxalyl-CoA(5-) ⇌ oxalate(2-) + formyl-CoA  (intracellular)
   Genes: MetaCyc_GCN1_2039_MONOMER or MetaCyc_GCN1_2593_MONOMER

271. MNXR24112_i, EC 1.2.4.1
   H(+) + pyruvate + a [pyruvate dehydrogenase E2 protein] N6-lipoyl-L-lysine ⇌ CO(2) + a [pyruvate dehydrogenase E2 protein] N6-S-acetyldihydrolipoyl-L-lysine  (intracellular)
   Genes: MetaCyc_GCN1_1912_MONOMER or MetaCyc_GCN1_1913_MONOMER

272. MNXR62612_i
   Thiamine diphosphate + a [pyruvate dehydrogenase E2 protein] N6-S-acetyldihydrolipoyl-L-lysine ⇌ a [pyruvate dehydrogenase E2 protein] N6-lipoyl-L-lysine + 2-Hydroxyethyl-ThPP  (intracellular)
   Genes: MetaCyc_GCN1_1912_MONOMER or MetaCyc_GCN1_1913_MONOMER

273. MNXR24110_i, EC 1.8.1.4
   H(+) + NADH(2-) + a [pyruvate dehydrogenase E2 protein] N6-lipoyl-L-lysine ⇌ a [pyruvate dehydrogenase E2 protein] N6-dihydrolipoyl-L-lysine + NAD(+)  (intracellular)
   Genes: MetaCyc_GCN1_1238_MONOMER or MetaCyc_GCN1_1910_MONOMER

274. MNXR24111_i, EC 2.3.1.12
   CoA + a [pyruvate dehydrogenase E2 protein] N6-S-acetyldihydrolipoyl-L-lysine ⇌ a [pyruvate dehydrogenase E2 protein] N6-dihydrolipoyl-L-lysine + acetyl-CoA(4-)  (intracellular)

275. MNXR22346_i, EC 3.1.2.-
   H2O + 3-[(3aS,4S,5R,7aS)-5-hydroxy-7a-methyl-1-oxo-octahydro-1H-inden-4-yl]-3-oxopropanoyl-CoA ⇌ H(+) + 3-[(3aS,4S,5R,7aS)-5-hydroxy-7a-methyl-1-oxo-octahydro-1H-indene-4-carboxylate + acetyl-CoA(4-)  (intracellular)

276. MNXR62625_i, EC 2.3.1.9
   CoA + β-ketovaleryl-CoA ⇌ acetyl-CoA(4-) + propanoyl-CoA  (intracellular)
   Genes: MetaCyc_GCN1_283_MONOMER or MetaCyc_GCN1_1403_MONOMER or MetaCyc_GCN1_1492_MONOMER or MetaCyc_GCN1_1978_MONOMER or MetaCyc_GCN1_3447_MONOMER

277. MNXR62672_i, EC 2.3.1.176
   CoA + 3,24-dioxocholest-4-en-26-oyl-CoA ⇌ 3-oxochol-4-en-24-oyl-CoA + propanoyl-CoA  (intracellular)
   Genes: MetaCyc_GCN1_1334_MONOMER

278. MNXR62686_i, EC 3.1.2.-
   2 H(+) + propanoyl-CoA + 3,24-dioxo-cholest-4-en-26-oate ⇌ 3-oxo-24-(isopropanoyl)-cholest-4,24-dien-26-oyl-CoA + H2O  (intracellular)

279. MNXR62028_i, EC 2.3.1.9
   CoA + 2-methylacetoacetyl-CoA(4-) ⇌ acetyl-CoA(4-) + propanoyl-CoA  (intracellular)
   Genes: MetaCyc_GCN1_283_MONOMER or MetaCyc_GCN1_1403_MONOMER or MetaCyc_GCN1_1492_MONOMER or MetaCyc_GCN1_1978_MONOMER or MetaCyc_GCN1_3447_MONOMER

280. MNXR62077_i, EC 6.2.1.17
   diphosphate(3-) + AMP + propanoyl-CoA ⇌ CoA + ATP + propionate  (intracellular)
   Genes: MetaCyc_GCN1_3639_MONOMER

281. MNXR62331_i, EC 1.2.1.27
   H(+) + NADH(2-) + bicarbonate + propanoyl-CoA ⇌ CoA + H2O + NAD(+) + (S)-methylmalonate semialdehyde  (intracellular)

282. RXN-14056
   (R)-methylmalonate-semialdehyde ⇌ (S)-methylmalonate semialdehyde  (intracellular)

283. Dihydrolipoamide:NAD+ oxidoreductase, EC 1.8.1.4
   H(+) + NADH(2-) + lipoamide ⇌ (R)-dihydrolipoamide + NAD(+)  (intracellular)
   Genes: MetaCyc_GCN1_1238_MONOMER or MetaCyc_GCN1_1910_MONOMER

284. MNXR22918_i, EC 1.8.1.4
   H(+) + NADH(2-) + an [apo BCAA dehydrogenase E2 protein] N6-lipoyl-L-lysine ⇌ an [apo BCAA dehydrogenase E2 protein] N6-dihydrolipoyl-L-lysine + NAD(+)  (intracellular)
   Genes: MetaCyc_GCN1_1238_MONOMER or MetaCyc_GCN1_1910_MONOMER

285. MNXR22917_i, EC 1.8.1.4
   H(+) + NADH(2-) + a [2-oxoglutarate dehydrogenase E2 protein] N6-lipoyl-L-lysine ⇌ a [2-oxoglutarate dehydrogenase E2 protein] N6-dihydrolipoyl-L-lysine + NAD(+)  (intracellular)
   Genes: MetaCyc_GCN1_1238_MONOMER or MetaCyc_GCN1_1910_MONOMER

286. MNXR61473_i, EC 1.8.1.4
   H(+) + NADH(2-) + a [lipoyl-carrier protein] N6-lipoyl-L-lysine ⇌ a [lipoyl-carrier protein] N6-dihydrolipoyl-L-lysine + NAD(+)  (intracellular)
   Genes: MetaCyc_GCN1_1238_MONOMER or MetaCyc_GCN1_1910_MONOMER

287. MNXR22309_i, EC 1.1.1.145
   H(+) + NADH(2-) + cholest-5-en-3-one ⇌ cholesterol + NAD(+)  (intracellular)
   Genes: MetaCyc_GCN1_17_MONOMER

288. MNXR22367_i, EC 1.1.1.145
   H(+) + NADH(2-) + 3-oxo-24-ethyl-cholest-5-ene ⇌ sitosterol + NAD(+)  (intracellular)
   Genes: MetaCyc_GCN1_17_MONOMER

289. MNXR24684_i, EC 1.1.1.145
   H(+) + NADH(2-) + pregn-5-ene-3,20-dione ⇌ pregnenolone + NAD(+)  (intracellular)
   Genes: MetaCyc_GCN1_17_MONOMER

290. MNXR23954_i, EC 1.3.1.9
   H(+) + NADH(2-) + a trans hexadecenoyl-[acp] ⇌ a palmitoyl-[acp] + NAD(+)  (intracellular)
   Genes: MetaCyc_GCN1_2667_MONOMER or MetaCyc_GCN1_3281_MONOMER

291. MNXR38007_i, EC 2.3.1.51
   1-palmitoyl-sn-glycerol 3-phosphate + a palmitoyl-[acp] ⇌ dipalmitoyl phosphatidate + holo-[acyl-carrier protein]  (intracellular)
   Genes: MetaCyc_GCN1_3312_MONOMER or MetaCyc_GCN1_3834_MONOMER

292. MNXR38095_i, EC 2.3.1.129
   UDP-N-acetyl-alpha-D-glucosamine(2-) + an (3R)-3-hydroxymyristoyl-[acp] ⇌ UDP-3-O-[(3R)-3-hydroxytetradecanoyl]-N-acetyl-alpha-D-glucosamine + holo-[acyl-carrier protein]  (intracellular)
   Genes: MetaCyc_GCN1_1622_MONOMER

293. acyl-ACP:sn-glycerol-3-phosphate 1-O-acyltransferase, EC 2.3.1.15
   sn-glycerol 3-phosphate(2-) + acyl-[acyl-carrier protein] ⇌ 1-acyl-sn-glycerol 3-phosphate + holo-[acyl-carrier protein]  (intracellular)
   Genes: MetaCyc_GCN1_1693_MONOMER

294. MNXR63931_i, EC 2.3.1.51
   a 1,2-diacylglycerol-3-phosphate + holo-[acyl-carrier protein] ⇌ 1-acyl-sn-glycerol 3-phosphate + a 2,3,4-saturated fatty acyl-[acp]  (intracellular)
   Genes: MetaCyc_GCN1_3312_MONOMER or MetaCyc_GCN1_3834_MONOMER